Biosynthesis of nucleotide sugars - Faecalibacterium duncaniae A2165
KEGG pathway fpra01250
Organism: Faecalibacterium duncaniae A2165 (Prokaryotes > Bacteria > Clostridia > Faecalibacterium)
The steps and any description are KEGG's general ones. This genome's genes are matched to them by orthology.
Class: Pathway map

[UDP-MurNAc biosynthesis, Fru-6P => UDP-MurNAc (module M00995, complete in this genome)]
Step 1: D-Fructose 6-phosphate => D-Glucosamine 6-phosphate. L-Glutamine + D-Fructose 6-phosphate <=> L-Glutamate + D-Glucosamine 6-phosphate (R00768, EC 2.6.1.16). Catalysed by glutamine---fructose-6-phosphate transaminase (isomerizing): glmS (CG447_03855).
Step 2: D-Glucosamine 6-phosphate => alpha-D-Glucosamine 1-phosphate. alpha-D-Glucosamine 1-phosphate <=> D-Glucosamine 6-phosphate (R02060, EC 5.4.2.10). Catalysed by phosphoglucosamine mutase: CG447_07345.
Step 3: alpha-D-Glucosamine 1-phosphate => N-Acetyl-alpha-D-glucosamine 1-phosphate. Acetyl-CoA + alpha-D-Glucosamine 1-phosphate <=> CoA + N-Acetyl-alpha-D-glucosamine 1-phosphate (R05332, EC 2.3.1.157). Catalysed by bifunctional UDP-N-acetylglucosamine pyrophosphorylase / glucosamine-1-phosphate N-acetyltransferase: CG447_07665.
Step 4: N-Acetyl-alpha-D-glucosamine 1-phosphate => UDP-N-acetyl-alpha-D-glucosamine. UTP + N-Acetyl-alpha-D-glucosamine 1-phosphate <=> Diphosphate + UDP-N-acetyl-alpha-D-glucosamine (R00416, EC 2.7.7.23). Catalysed by bifunctional UDP-N-acetylglucosamine pyrophosphorylase / glucosamine-1-phosphate N-acetyltransferase: CG447_07665.
Step 5: UDP-N-acetyl-alpha-D-glucosamine => UDP-N-acetyl-3-(1-carboxyvinyl)-D-glucosamine. Phosphoenolpyruvate + UDP-N-acetyl-alpha-D-glucosamine <=> UDP-N-acetyl-3-(1-carboxyvinyl)-D-glucosamine + Orthophosphate (R00660, EC 2.5.1.7). Catalysed by UDP-N-acetylglucosamine 1-carboxyvinyltransferase: CG447_05370, CG447_14675.
Step 6: UDP-N-acetyl-3-(1-carboxyvinyl)-D-glucosamine => UDP-N-acetylmuramate. UDP-N-acetylmuramate + NAD+ <=> UDP-N-acetyl-3-(1-carboxyvinyl)-D-glucosamine + NADH + H+ (R03191, EC 1.3.1.98). Catalysed by UDP-N-acetylmuramate dehydrogenase: CG447_01120. Alternatively: UDP-N-acetylmuramate + NADP+ <=> UDP-N-acetyl-3-(1-carboxyvinyl)-D-glucosamine + NADPH + H+ (R03192, EC 1.3.1.98). Catalysed by UDP-N-acetylmuramate dehydrogenase: CG447_01120.

[dTDP-L-Rha biosynthesis, Glc-1P => dTDP-L-Rha (module M00793, complete in this genome)]
Step 1: D-Glucose 1-phosphate => dTDP-glucose. dTTP + D-Glucose 1-phosphate <=> Diphosphate + dTDP-glucose (R02328, EC 2.7.7.24). Catalysed by glucose-1-phosphate thymidylyltransferase: rfbA (CG447_05940).
Step 2: dTDP-glucose => dTDP-4-oxo-6-deoxy-D-glucose. dTDP-glucose <=> dTDP-4-oxo-6-deoxy-D-glucose + H2O (R06513, EC 4.2.1.46). Catalysed by dTDP-glucose 4,6-dehydratase: rfbB (CG447_05930).
Step 3: dTDP-4-oxo-6-deoxy-D-glucose <=> dTDP-4-dehydro-beta-L-rhamnose (R06514, EC 5.1.3.13). Catalysed by dTDP-4-dehydrorhamnose 3,5-epimerase: rfbC (CG447_10875).
Step 4: dTDP-4-dehydro-beta-L-rhamnose => dTDP-L-rhamnose. dTDP-L-rhamnose + NADP+ <=> dTDP-4-dehydro-beta-L-rhamnose + NADPH + H+ (R02777, EC 1.1.1.133). Catalysed by dTDP-4-dehydrorhamnose reductase: CG447_00840, rfbD (CG447_05935).

[UDP-Glc biosynthesis, Glc => UDP-Glc (module M00549, complete in this genome)]
Step 1: alpha-D-Glucose => alpha-D-Glucose 6-phosphate. ATP + alpha-D-Glucose <=> ADP + alpha-D-Glucose 6-phosphate (R01786, EC 2.7.1.2). Catalysed by glucokinase: CG447_10045.
Step 2: alpha-D-Glucose 6-phosphate => D-Glucose 1-phosphate. D-Glucose 1-phosphate <=> alpha-D-Glucose 6-phosphate (R00959, EC 5.4.2.2). Catalysed by phosphoglucomutase: CG447_03970.
Step 3: D-Glucose 1-phosphate => UDP-glucose. UTP + D-Glucose 1-phosphate <=> Diphosphate + UDP-glucose (R00289, EC 2.7.7.9). Catalysed by UTP--glucose-1-phosphate uridylyltransferase: CG447_14120.

[UDP-Gal biosynthesis, Gal => UDP-Gal (module M00554, complete in this genome)]
Step 1: alpha-D-Galactose => alpha-D-Galactose 1-phosphate. ATP + alpha-D-Galactose <=> ADP + alpha-D-Galactose 1-phosphate (R01092, EC 2.7.1.6). Catalysed by galactokinase: CG447_00260, CG447_14010.
Step 2: alpha-D-Galactose 1-phosphate => UDP-alpha-D-galactose. UDP-glucose + alpha-D-Galactose 1-phosphate <=> D-Glucose 1-phosphate + UDP-alpha-D-galactose (R00955, EC 2.7.7.12). Catalysed by UDPglucose--hexose-1-phosphate uridylyltransferase: galT (CG447_14005).

[UDP-Galf biosynthesis, UDP-Glc => UDP-Galf (module M01004, complete in this genome)]
Step 1: UDP-glucose <=> UDP-alpha-D-galactose (R00291, EC 5.1.3.2). Catalysed by UDP-glucose 4-epimerase: galE (CG447_08800).
Step 2: UDP-alpha-D-galactose <=> UDP-alpha-D-galactofuranose (R00505, EC 5.4.99.9). Catalysed by UDP-galactopyranose mutase: glf (CG447_14500).

[Further reactions]
- UDP-N-acetyl-2-amino-2-deoxy-D-glucuronate => UDP-2-acetamido-2-deoxy-alpha-D-ribo-hex-3-uluronate. UDP-N-acetyl-2-amino-2-deoxy-D-glucuronate + NAD+ <=> UDP-2-acetamido-2-deoxy-alpha-D-ribo-hex-3-uluronate + NADH + H+ (R10140, EC 1.1.1.335). Catalysed by UDP-N-acetyl-2-amino-2-deoxyglucuronate dehydrogenase: CG447_01245.
- D-Glucose 1-phosphate => ADP-glucose. ATP + D-Glucose 1-phosphate <=> Diphosphate + ADP-glucose (R00948, EC 2.7.7.27). Catalysed by glucose-1-phosphate adenylyltransferase: glgD (CG447_07870), CG447_07875.
- alpha-D-Glucose 6-phosphate <=> D-Fructose 6-phosphate (R13199, EC 5.3.1.9). Catalysed by glucose-6-phosphate isomerase: CG447_05000.
- UDP-L-arabinose <=> UDP-L-arabinofuranose (R09009, EC 5.4.99.9). Catalysed by UDP-galactopyranose mutase: glf.
- D-Fructose => D-Fructose 6-phosphate. ATP + D-Fructose <=> ADP + D-Fructose 6-phosphate (R00760, EC 2.7.1.4). Catalysed by fructokinase: CG447_09225, CG447_11010.

[Modules complete in this genome]
- UDP-Glc biosynthesis, Glc => UDP-Glc (M00549)
- UDP-Gal biosynthesis, Gal => UDP-Gal (M00554)
- dTDP-L-Rha biosynthesis, Glc-1P => dTDP-L-Rha (M00793)
- UDP-GlcNAc biosynthesis, prokaryotes, Fru-6P => UDP-GlcNAc (M00909)
- UDP-MurNAc biosynthesis, Fru-6P => UDP-MurNAc (M00995)
- UDP-Galf biosynthesis, UDP-Glc => UDP-Galf (M01004)
